Valine, leucine, and isoleucine metabolism in Corynebacterium amycolatum SK46
Subsystem of AGORA 1.03 Corynebacterium amycolatum SK46, a genome-scale metabolic model of Corynebacterium amycolatum SK46. It holds 37 reactions and 30 genes.

1. 3-hydroxyisobutyryl-CoA hydrolase, EC 3.1.2.4
   (S)-3-Hydroxyisobutyryl-CoA + Water → 3-hydroxy-2-methylpropanoate + Coenzyme A + proton  (cytosol)
   Genes: g.2252.peg.571 or g.2252.peg.571

2. 3 hydroxyisobutyrate dehydrogenase
   3-hydroxy-2-methylpropanoate + Nicotinamide adenine dinucleotide → 2-methyl-3-oxopropanoate + proton + Nicotinamide adenine dinucleotide - reduced  (cytosol)
   Genes: g.2252.peg.294 or g.2252.peg.2082

3. dihydroxy-acid dehydratase (2,3-dihydroxy-3-methylbutanoate), EC 4.2.1.9
   (R)-2,3-Dihydroxy-3-methylbutanoate → 3-methyl-2-oxobutanoate + Water  (cytosol)
   Genes: 553204.6.peg.202

4. 3-methyl-2-oxobutanoate synthase
   3-Carboxy-3-hydroxy-4-methylpentanoate + Coenzyme A + proton ⇌ 3-methyl-2-oxobutanoate + Acetyl-CoA + Water  (cytosol)
   Genes: 553204.6.peg.2110

5. 2-oxoisovalerate dehydrogenase (acylating; 3-methyl-2-oxobutanoate), EC 1.2.1.25
   3-methyl-2-oxobutanoate + Coenzyme A + Nicotinamide adenine dinucleotide → carbon dioxide + isobutyryl-CoA(4-) + Nicotinamide adenine dinucleotide - reduced  (cytosol)

6. acyl-CoA dehydrogenase (Isobutiryl-CoA), EC 1.3.99.2
   2 isobutyryl-CoA(4-) + O2 → 2 2-Methylprop-2-enoyl-CoA + 2 Water  (cytosol)
   Genes: g.2252.peg.1038 or g.2252.peg.1178 or g.2252.peg.480

7. 2-Methylpropanoyl-coa[c]:(acceptor) 2,3-oxidoreductase
   Flavin adenine dinucleotide oxidized + isobutyryl-CoA(4-) ⇌ 2-Methylprop-2-enoyl-CoA + Flavin adenine dinucleotide reduced  (cytosol)
   Genes: g.2252.peg.1837

8. 2-methylpropanoyl-coa[c]:enzyme N6-(dihydrolipoyl)lysine
   dihydrolipoamide + isobutyryl-CoA(4-) ⇌ S-(2-Methylpropanoyl)-dihydrolipoamide + Coenzyme A  (cytosol)
   Genes: g.2252.peg.908

9. Valine Transaminase, EC 2.6.1.42, 2.6.1.6
   2-Oxoglutarate + L-valine ⇌ 3-methyl-2-oxobutanoate + L-glutamate(1-)  (cytosol)
   Genes: 553204.6.peg.1379

10. Isoleucine Transaminase, EC 2.6.1.42
   2-Oxoglutarate + L-isoleucine ⇌ 3-methyl-2-oxopentanoate + L-glutamate(1-)  (cytosol)
   Genes: 553204.6.peg.1379

11. 2-oxoisovalerate dehydrogenase (acylating; 3-methyl-2-oxopentanoate), EC 1.2.1, 1.2.1.25
   3-methyl-2-oxopentanoate + Coenzyme A + Nicotinamide adenine dinucleotide → 2-methylbutanoyl-CoA(4-) + carbon dioxide + Nicotinamide adenine dinucleotide - reduced  (cytosol)

12. (S)-2-methylbutanoyl-CoA:enzyme N6-(dihydrolipoyl)lysine S-(2-methylbutanoyl)transferase
   2-methylbutanoyl-CoA(4-) + dihydrolipoamide ⇌ S-(2-Methylbutanoyl)-dihydrolipoamide + Coenzyme A  (cytosol)
   Genes: g.2252.peg.908

13. 3-methylbutanoyl-CoA:enzyme N6-(dihydrolipoyl)lysine
   dihydrolipoamide + Isovaleryl-CoA ⇌ S-(2-Methylbutanoyl)-dihydrolipoamide + Coenzyme A  (cytosol)
   Genes: g.2252.peg.908

14. (S)-2-methylbutanoyl-coa[c]:acceptor 2,3-oxidoreductase
   2-methylbutanoyl-CoA(4-) + Flavin adenine dinucleotide oxidized ⇌ 2-methylcrotonoyl-CoA(4-) + Flavin adenine dinucleotide reduced  (cytosol)
   Genes: g.2252.peg.1837

15. (S)-2-methylbutanoyl-CoA:oxygen 2,3-oxidoreductase, EC 1.3.99.2
   2 2-methylbutanoyl-CoA(4-) + O2 → 2 2-methylcrotonoyl-CoA(4-) + 2 Water  (cytosol)
   Genes: g.2252.peg.1178 or g.2252.peg.1038 or g.2252.peg.480

16. Leucine Transaminase, EC 2.6.1.42, 2.6.1.6, 2.6.1.67
   2-Oxoglutarate + L-leucine ⇌ 4-methyl-2-oxopentanoate + L-glutamate(1-)  (cytosol)
   Genes: 553204.6.peg.1379

17. 2-oxoisovalerate dehydrogenase (acylating; 4-methyl-2-oxopentaoate), EC 1.2.1, 1.2.1.25
   4-methyl-2-oxopentanoate + Coenzyme A + Nicotinamide adenine dinucleotide ⇌ carbon dioxide + Isovaleryl-CoA + Nicotinamide adenine dinucleotide - reduced  (cytosol)

18. 3-Methylbutanoyl-CoA:(acceptor) 2,3-oxidoreductase
   Flavin adenine dinucleotide oxidized + Isovaleryl-CoA ⇌ 3-methylbut-2-enoyl-CoA(4-) + Flavin adenine dinucleotide reduced  (cytosol)
   Genes: g.2252.peg.1945

19. Methylcrotonyl-CoA carboxylase
   3-methylbut-2-enoyl-CoA(4-) + ATP + Bicarbonate ⇌ trans-3-methylglutaconyl-CoA(5-) + ADP + proton + hydrogenphosphate  (cytosol)
   Genes: g.2252.peg.1000 and unknown gene

20. 3-isopropylmalate dehydrogenase (EC 1.1.1.85)
   3-Carboxy-2-hydroxy-4-methylpentanoate + Nicotinamide adenine dinucleotide ⇌ 3-Carboxy-4-methyl-2-oxopentanoate + proton + Nicotinamide adenine dinucleotide - reduced  (cytosol)
   Genes: 553204.6.peg.1342 or 553204.6.peg.189

21. 2-Oxo-4-methyl-3-carboxypentanoate decarboxylation, EC 1.1.1.85
   3-Carboxy-4-methyl-2-oxopentanoate + proton → 4-methyl-2-oxopentanoate + carbon dioxide  (cytosol)
   Genes: g.2252.peg.553 or g.2252.peg.604

22. 3-isopropylmalate dehydratase, EC 4.2.1.33
   3-Carboxy-2-hydroxy-4-methylpentanoate ⇌ 2-Isopropylmaleate + Water  (cytosol)
   Genes: 553204.6.peg.163 or 553204.6.peg.164

23. 2-isopropylmalate hydratase, EC 4.2.1.33
   2-Isopropylmaleate + Water ⇌ 3-Carboxy-3-hydroxy-4-methylpentanoate  (cytosol)
   Genes: g.2252.peg.216 or g.2252.peg.89 or (g.2252.peg.89 and g.2252.peg.216)

24. ketol-acid reductoisomerase (2,3-dihydroxy-3-methylbutanoate), EC 1.1.1.383, 1.1.1.86
   (R)-2,3-Dihydroxy-3-methylbutanoate + Nicotinamide adenine dinucleotide phosphate ⇌ (S)-2-Acetolactate + proton + Nicotinamide adenine dinucleotide phosphate - reduced  (cytosol)
   Genes: 553204.6.peg.196

25. 2-Acetolactate pyruvate-lyase (carboxylating), EC 2.2.1.6
   (S)-2-Acetolactate + Thiamine diphosphate ⇌ Hydroxy ethyl Thiamin diphosphate + pyruvate  (cytosol)
   Genes: 553204.6.peg.197 or 553204.6.peg.198

26. (S)-2-Aceto-2-hydroxybutanoate pyruvate-lyase (carboxylating)
   2-Oxobutanoate + Hydroxy ethyl Thiamin diphosphate ⇌ (S)-2-Aceto-2-hydroxybutanoate + Thiamine diphosphate  (cytosol)
   Genes: 553204.6.peg.197 or 553204.6.peg.198

27. (S)-2-Aceto-2-hydroxybutanoate isomerase
   (S)-2-Aceto-2-hydroxybutanoate ⇌ (R)-3-Hydroxy-3-methyl-2-oxopentanoate  (cytosol)
   Genes: g.2252.peg.1874 or g.2252.peg.1874

28. (R)-2,3-Dihydroxy-3-methylpentanoate:NADP+ oxidoreductase
   (R)-2,3-Dihydroxy-3-methylpentanoate + Nicotinamide adenine dinucleotide phosphate ⇌ (R)-3-Hydroxy-3-methyl-2-oxopentanoate + proton + Nicotinamide adenine dinucleotide phosphate - reduced  (cytosol)
   Genes: g.2252.peg.1874 or g.2252.peg.1874

29. ketol-acid reductoisomerase (2-Acetolactate), EC 1.1.1.86
   (S)-2-Aceto-2-hydroxybutanoate + proton + Nicotinamide adenine dinucleotide phosphate - reduced ⇌ (R)-2,3-Dihydroxy-3-methylpentanoate + Nicotinamide adenine dinucleotide phosphate  (cytosol)
   Genes: 553204.6.peg.196

30. Dihydroxy-acid dehydratase (2,3-dihydroxy-3-methylpentanoate), EC 4.2.1.9
   (R)-2,3-Dihydroxy-3-methylpentanoate → 3-methyl-2-oxopentanoate + Water  (cytosol)
   Genes: 553204.6.peg.202

31. pyruvatethiamin diphosphate acetaldehydetransferase
   proton + pyruvate + Thiamine diphosphate → carbon dioxide + Hydroxy ethyl Thiamin diphosphate  (cytosol)
   Genes: 553204.6.peg.197 or 553204.6.peg.198

32. Lipoamide synthase
   S-Acetyldihydrolipoamide + Thiamine diphosphate → Hydroxy ethyl Thiamin diphosphate + lipoamide  (cytosol)
   Genes: g.2252.peg.188

33. (S)-2-Acetolactate isomerase
   (S)-2-Acetolactate ⇌ 2-Oxo-3-hydroxyisovalerate  (cytosol)
   Genes: g.2252.peg.1874

34. ketol-acid reductoisomerase (2,3-dihydroxy-3-methylbutanoate)
   (R)-2,3-Dihydroxy-3-methylbutanoate + Nicotinamide adenine dinucleotide phosphate ⇌ 2-Oxo-3-hydroxyisovalerate + proton + Nicotinamide adenine dinucleotide phosphate - reduced  (cytosol)
   Genes: 553204.6.peg.196

35. 2-Methylacetyl-CoA thiolase, EC 2.3.1.16, 2.3.1.9
   2-methylacetoacetyl-CoA(4-) + Coenzyme A → Acetyl-CoA + Propanoyl-CoA  (cytosol)
   Genes: g.2252.peg.1434 or g.2252.peg.2034 or g.2252.peg.438

36. Methylmalonyl Coenzyme A Decarboxylase, EC 4.1.1.41, 4.1.1.9
   proton + (S)-methylmalonyl-CoA(5-) → carbon dioxide + Propanoyl-CoA  (cytosol)

37. 3-oxoacid CoA-transferase (Succinyl-CoA: acetoacetate), EC 2.8.3.5
   acetoacetate + Succinyl-CoA → Acetoacetyl-CoA + Succinate  (cytosol)
   Genes: g.2252.peg.1822